One subsystem of AGORA2 Pseudomonas aeruginosa SJTD 1, a genome-scale metabolic model of Pseudomonas aeruginosa SJTD 1, version 2.01: 3 reactions and 13 genes.
Reactions are grouped by the subsystem they have in other AGORA2 strains.

reaction | equation | compartment | EC | gene rule | PMID
Superoxide Dismutase | 2 proton + 2 superoxide → Hydrogen peroxide + O2 | cytoplasm | 1.15.1.1 | A214_RS10580 or A214_RS11100 or WP_003094005.1 | -
hydrogen peroxide reductase (thioredoxin) | Hydrogen peroxide + Reduced thioredoxin → 2 Water + Oxidized thioredoxin | cytoplasm | 1.11.1.7 | A214_RS12525 or A214_RS20685 or A214_RS06480 | -
Hydrogen-Peroxide:Hydrogen-Peroxide Oxidoreductase Ec:1.11.1.6 | 2 Hydrogen peroxide → 2 Water + O2 | cytoplasm | 1.11.1.6 | A214_RS17970 or A214_RS01225 or A214_RS19025 or WP_003094881.1 or A214_RS09825 or WP_017148963.1 or WP_003103909.1 or A214_RS19025 or WP_003094881.1 or A214_RS09825 or A214_RS01225 or A214_RS17970 or WP_017148963.1 or WP_003103909.1 | -

Genes: A214_RS10580, A214_RS11100, WP_003094005.1, A214_RS12525, A214_RS20685, A214_RS06480, A214_RS17970, A214_RS01225, A214_RS19025, WP_003094881.1, A214_RS09825, WP_017148963.1, WP_003103909.1

Subsystem: ROS detoxification